AGORA2 Streptococcus mutans TCI 70: Glycolysis/gluconeogenesis
Organism: Streptococcus mutans TCI 70
32 reactions and 53 genes.

- Water + Salicin 6-phosphate -> 2-(Hydroxymethyl)phenol + D-Glucose 6-phosphate in the cytosol. 6-phospho-beta-glucosidase (EC 3.2.1.86), encoded by K59_RS0106970 or WP_032497755.1 or WP_019322587.1 or WP_019322661.1 or K59_RS0104840 or K59_RS0104280.
- D-Glucose 6-phosphate <-> beta-D-glucose 6-phosphate in the cytosol. alpha-D-Glucose 6-phosphate ketol-isomerase (EC 5.3.1.9), encoded by WP_002277295.1 or K59_RS0101235.
- beta-D-glucose 6-phosphate <-> D-Fructose 6-phosphate in the cytosol. beta-D-Glucose 6-phosphate ketol-isomerase (EC 5.3.1.9), encoded by WP_002277295.1 or K59_RS0101235.
- ATP + D-Fructose 6-phosphate -> ADP + D-Fructose 1,6-bisphosphate + proton in the cytosol. Phosphofructokinase (EC 2.7.1.11), encoded by K59_RS0105235.
- D-Fructose 1,6-bisphosphate <-> Dihydroxyacetone phosphate + Glyceraldehyde 3-phosphate in the cytosol. Fructose-Bisphosphate Aldolase (EC 4.1.2.13), encoded by K59_RS0100430.
- Dihydroxyacetone phosphate <-> Glyceraldehyde 3-phosphate in the cytosol. Triose-Phosphate Isomerase (EC 5.3.1.1), encoded by K59_RS0103110.
- Glyceraldehyde 3-phosphate + Water + Nicotinamide adenine dinucleotide phosphate -> 3-Phospho-D-glycerate + 2 proton + Nicotinamide adenine dinucleotide phosphate - reduced in the cytosol. glyceraldehyde-3-phosphate dehydrogenase (NADP+) irreversible, encoded by K59_RS0102970.
- 3-Phospho-D-glycerate + ATP <-> 3-Phospho-D-glyceroyl phosphate + ADP in the cytosol. Phosphoglycerate Kinase (EC 2.7.2.3), encoded by K59_RS0101490 or WP_002262488.1.
- Glyceraldehyde 3-phosphate + Nicotinamide adenine dinucleotide + hydrogenphosphate <-> 3-Phospho-D-glyceroyl phosphate + proton + Nicotinamide adenine dinucleotide - reduced in the cytosol. Glyceraldehyde-3-Phosphate Dehydrogenase (EC 1.2.1.12, 1.2.1.59), encoded by K59_RS0101485.
- Glyceraldehyde 3-phosphate + Nicotinamide adenine dinucleotide phosphate + hydrogenphosphate <-> 3-Phospho-D-glyceroyl phosphate + proton + Nicotinamide adenine dinucleotide phosphate - reduced in the cytosol. D-Glyceraldehyde-3-phosphate:NADP+ oxidoreductase(phosphorylating) (EC 1.2.1.13, 1.2.1.59), encoded by K59_RS0109285.
- D-Glycerate 2-phosphate <-> 3-Phospho-D-glycerate in the cytosol. Phosphoglycerate Mutase (EC 5.4.2.1, 5.4.2.11, 5.4.2.12), encoded by I6L88_RS05645 or K59_RS0102580 or WP_019322502.1 or WP_002267816.1 or WP_019322588.1 or WP_002263410.1.
- D-Fructose 1,6-bisphosphate + Water -> D-Fructose 6-phosphate + hydrogenphosphate in the cytosol. Fructose-Bisphosphatase (EC 3.1.3.11), encoded by K59_RS0106490.
- D-Glucose 6-phosphate <-> D-Fructose 6-phosphate in the cytosol. Glucose-6-Phosphate Isomerase (EC 5.3.1.9), encoded by WP_002277295.1 or K59_RS0101235.
- D-Glucose 1-phosphate <-> D-Glucose 6-phosphate in the cytosol. Phosphoglucomutase (EC 5.4.2.2, 5.4.2.5, 5.4.2.8), encoded by K59_RS0104725 or I6L88_RS04035.
- Water + Salicin 6-phosphate -> 2-(Hydroxymethyl)phenol + beta-D-glucose 6-phosphate in the cytosol. Salicin 6 phosphate glucohydrolase (EC 3.2.1.86), encoded by (WP_032497755.1 or K59_RS0104840 or WP_019322587.1 or WP_019322661.1 or K59_RS0106970 or K59_RS0104280) or (WP_032497755.1 or WP_019322587.1 or WP_019322661.1 or K59_RS0104840 or K59_RS0106970 or K59_RS0104280).
- Arbutin 6-phosphate + Water -> D-Glucose 6-phosphate + Hydroquinone in the cytosol. Arbutin 6-phosphate glucohydrolase (EC 3.2.1.86), encoded by K59_RS0104280 or K59_RS0106970 or WP_019322587.1 or K59_RS0104840 or WP_019322661.1 or WP_032497755.1.
- Arbutin 6-phosphate + Water -> beta-D-glucose 6-phosphate + Hydroquinone in the cytosol. Arbutin 6-phosphate glucohydrolase (EC 3.2.1.86), encoded by (K59_RS0104280 or K59_RS0106970 or WP_019322587.1 or WP_019322661.1 or K59_RS0104840 or WP_032497755.1) or (K59_RS0104280 or WP_019322587.1 or WP_019322661.1 or K59_RS0104840 or WP_032497755.1 or K59_RS0106970).
- Acetate + ATP + Coenzyme A -> Acetyl-CoA + AMP + Diphosphate in the cytosol. Acetyl Coenzyme A Synthetase (EC 6.2.1.1), no gene assigned.
- S-Acetyldihydrolipoamide + Coenzyme A <-> Acetyl-CoA + dihydrolipoamide in the cytosol. pyruvate dehydrogenase (dihydrolipoamide) reversible (EC 2.3.1.12), encoded by K59_RS0106190 or K59_RS0100560.
- dihydrolipoamide + Nicotinamide adenine dinucleotide -> proton + lipoamide + Nicotinamide adenine dinucleotide - reduced in the cytosol. pyruvate dehydrogenase (dihydrolipoamide dehydrogenase) (EC 1.8.1.4), encoded by K59_RS0106205 or K59_RS0100565.
- Ethanol + Nicotinamide adenine dinucleotide <-> Acetaldehyde + proton + Nicotinamide adenine dinucleotide - reduced in the cytosol. alcohol dehydrogenase (ethanol) (EC 1.1.1.1, 1.1.1.71), encoded by (K59_RS0100605 or K59_RS0108150) or (K59_RS0108150 or K59_RS0100605).
- 6-Phospho-beta-D-glucosyl-(1,4)-D-glucose + Water -> D-Glucose 6-phosphate + D-glucose in the cytosol. 6-phospho-beta-glucosidase (EC 3.2.1.86), encoded by (K59_RS0106970 or WP_019322587.1 or WP_019322661.1 or K59_RS0104840 or WP_032497755.1 or K59_RS0104280) or (WP_019322587.1 or WP_019322661.1 or K59_RS0104840 or WP_032497755.1 or K59_RS0106970 or K59_RS0104280).
- beta D-glucose <-> D-glucose in the cytosol. aldose 1-epimerase (glucose), reversible (EC 5.1.3.3), encoded by WP_002274127.1 or K59_RS0107765.
- ATP + D-glucose -> ADP + D-Glucose 6-phosphate + proton in the cytosol. Hexokinase (D-Glucose:ATP) (EC 2.7.1.1, 2.7.1.2), encoded by WP_019322497.1 or K59_RS0102345.
- D-Glycerate 2-phosphate <-> Water + Phosphoenolpyruvate in the cytosol. Enolase (EC 4.2.1.11), encoded by K59_RS0105480 or eno.
- ADP + proton + Phosphoenolpyruvate -> ATP + Pyruvate in the cytosol. Pyruvate Kinase (EC 2.7.1.40), encoded by K59_RS0105230 or pyk.
- L-lactate + Nicotinamide adenine dinucleotide <-> proton + Nicotinamide adenine dinucleotide - reduced + Pyruvate in the cytosol. L-Lactate Dehydrogenase (EC 1.1.1.27), encoded by (K59_RS0104900 or I6L88_RS03870) or (I6L88_RS03870 or K59_RS0104900).
- ATP + D-Fructose 1-phosphate -> ADP + D-Fructose 1,6-bisphosphate + proton in the cytosol. fructose-1-phosphate kinase (EC 2.7.1.56), encoded by ((K59_RS0106530 or lacC) and (pfkB or K59_RS0103810)) or (K59_RS0103885 or WP_019319660.1).
- ATP + D-Glucose 1-phosphate + proton -> ADP alpha-D-glucoside(2-) + Diphosphate in the cytosol. glucose-1-phosphate adenylyltransferase (EC 2.7.7.27), encoded by (WP_002264833.1 or K59_RS0106710) and K59_RS0106705.
- ATP + beta D-glucose -> ADP + beta-D-glucose 6-phosphate + proton in the cytosol. ATPD-glucose 6-phosphotransferase (EC 2.7.1.1), encoded by WP_019322497.1 or K59_RS0102345.
- GTP + Oxaloacetate -> Carbon dioxide + GDP + Phosphoenolpyruvate in the cytosol. Phosphoenolpyruvate Carboxykinase (GTP) (EC 4.1.1.32), encoded by K59_RS0104715 or WP_002264265.1.
- ATP + D-Tagatose 6-phosphate -> ADP + proton + D-Tagatose 1,6-biphosphate in the cytosol. Phosphofructokinase (EC 2.7.1.11), encoded by ((K59_RS0106530 or lacC) and (pfkB or K59_RS0103810)) or K59_RS0105235 or WP_002263586.1 or (K59_RS0103885 or WP_019319660.1).

Genes: K59_RS0106970, WP_032497755.1, WP_019322587.1, WP_019322661.1, K59_RS0104840, K59_RS0104280, K59_RS0100605, K59_RS0108150, K59_RS0102970, K59_RS0105480, eno, K59_RS0100430, K59_RS0106490, K59_RS0106530, lacC, pfkB, K59_RS0103810, K59_RS0103885, WP_019319660.1, WP_002277295.1, K59_RS0101235, WP_002274127.1, K59_RS0107765, K59_RS0101485, K59_RS0109285, WP_002264833.1, K59_RS0106710, K59_RS0106705, WP_019322497.1, K59_RS0102345, K59_RS0104900, I6L88_RS03870, K59_RS0106190, K59_RS0100560, K59_RS0106205, K59_RS0100565, K59_RS0104715, WP_002264265.1, K59_RS0105235, WP_002263586.1, K59_RS0101490, WP_002262488.1, I6L88_RS05645, K59_RS0102580, WP_019322502.1, WP_002267816.1, WP_019322588.1, WP_002263410.1, K59_RS0104725, I6L88_RS04035, K59_RS0105230, pyk, K59_RS0103110